Microcystis_SEED_model (TZhang-ui/cyanobacteria-thermal-boundaries): Glycine, serine and threonine metabolism
Organism: an organism or community that the file does not name
20 reactions and 27 genes.
The model file names no subsystems; reactions are grouped by the subsystem or pathway that their identifiers have in BiGG, VMH, KEGG or MetaCyc, so a group may be only a fragment of its pathway.

reaction | equation | compartment | EC | gene rule | PMID
ATP:L-aspartate 4-phosphotransferase | ATP + L-Aspartate <=> ADP + 4-Phospho-L-aspartate | cytosol_0 | 2.7.2.4 | O53_3571 or O53_3359 | -
L-Aspartate-4-semialdehyde:NADP+ oxidoreductase (phosphorylating) | NADPH + H+ + 4-Phospho-L-aspartate => NADP + Phosphate + L-Aspartate4-semialdehyde | cytosol_0 | 1.2.1.11 | O53_2770 or O53_2770 | -
L-Homoserine:NAD+ oxidoreductase | NAD + L-Homoserine <=> NADH + H+ + L-Aspartate4-semialdehyde | cytosol_0 | 1.1.1.3 | O53_160 or O53_160 | -
L-Homoserine:NADP+ oxidoreductase | NADP + L-Homoserine <=> NADPH + H+ + L-Aspartate4-semialdehyde | cytosol_0 | 1.1.1.3 | O53_160 or O53_160 | -
glycine oxygen oxidoreductase deaminating | H2O + O2 + Glycine => NH3 + H2O2 + Glyoxalate | cytosol_0 | 1.4.3.19, 1.4.3.2, 1.4.3.3 | O53_3731 | -
ATP:L-homoserine O-phosphotransferase | ATP + L-Homoserine <=> ADP + H+ + O-Phospho-L-homoserine | cytosol_0 | 2.7.1.39 | O53_2796 or O53_48 | -
O phospho L homoserine phosphate lyase adding waterL threonine forming | H2O + O-Phospho-L-homoserine => Phosphate + L-Threonine | cytosol_0 | 4.2.3.1, 4.2.99.2 | O53_1931 | -
L threonine ammonia lyase 2 oxobutanoate forming | L-Threonine => NH3 + 2-Oxobutyrate | cytosol_0 | 4.3.1.19 | O53_3304 | -
L-Arginine:glycine amidinotransferase | Glycine + L-Arginine <=> Ornithine + Glycocyamine | cytosol_0 | 2.1.4.1 | O53_4989 | -
rxn12191 | NADP + Choline <=> NADPH + H+ + Betaine aldehyde | cytosol_0 | 1.1.1.-, 1.1.1.1 | O53_4463 or O53_4355 | -
choline dehydrogenase | NAD + Choline <=> NADH + H+ + Betaine aldehyde | cytosol_0 | 1.1.1.1 | O53_4355 or O53_4463 | -
3-Phospho-D-glycerate:NAD+ 2-oxidoreductase | NAD + 3-Phosphoglycerate <=> NADH + H+ + 3-Phosphonooxypyruvate | cytosol_0 | 1.1.1.95 | O53_887 | -
3-Phosphoserine:2-oxoglutarate aminotransferase | 2-Oxoglutarate + phosphoserine <=> L-Glutamate + 3-Phosphonooxypyruvate | cytosol_0 | 2.6.1.52 | O53_2035 | -
L cystathionine cysteine lyase deaminating 2 oxobutanoate forming | H2O + Cystathionine => NH3 + L-Cysteine + 2-Oxobutyrate | cytosol_0 | 4.4.1.1 | O53_801 | -
L serine hydro lyase adding hydrogen sulfide L cysteine forming | L-Serine + H+ + H2S <=> H2O + L-Cysteine | cytosol_0 | 4.2.1.22 | O53_5045 | -
dihydrolipoylprotein:NAD+ oxidoreductase | NAD + Dihydrolipolprotein <=> NADH + H+ + Lipoylprotein | cytosol_0 | 1.8.1.4 | O53_1574 or (O53_3307 and O53_550) or (unknown gene and O53_3307 and unknown gene) | -
glycine lipoylprotein oxidoreductase decarboxylating and acceptor aminomethylating | Glycine + H+ + Lipoylprotein => CO2 + S-Aminomethyldihydrolipoylprotein | cytosol_0 | 1.4.4.2 | O53_550 | -
S aminomethyldihydrolipoylprotein 6S tetrahydrofolate aminomethyltransferase ammonia forming | Tetrahydrofolate + S-Aminomethyldihydrolipoylprotein => NH3 + 5-10-Methylenetetrahydrofolate + Dihydrolipolprotein | cytosol_0 | 2.1.2.10 | (O53_657 and O53_3307) or (O53_4314 or O53_5282) | -
5,10-Methylenetetrahydrofolate:glycine hydroxymethyltransferase | H2O + Glycine + 5-10-Methylenetetrahydrofolate <=> L-Serine + Tetrahydrofolate | cytosol_0 | 2.1.2.1 | O53_845 | -
L serine hydro lyase adding 1 C indol 3 ylglycerol 3 phosphate L tryptophan and glyceraldehyde 3 phosphate forming | L-Serine + Indoleglycerol phosphate => H2O + L-Tryptophan + Glyceraldehyde3-phosphate | cytosol_0 | 4.2.1.20 | (O53_619 and O53_4204) or (O53_1077 or O53_2473) | -

Genes: O53_1574, O53_3307, O53_550, O53_3571, O53_3359, O53_845, O53_3731, O53_160, O53_2770, O53_3304, O53_2796, O53_48, O53_4989, O53_4463, O53_4355, O53_1931, O53_5045, O53_887, O53_657, O53_4314, O53_5282, O53_801, O53_619, O53_4204, O53_1077, O53_2473, O53_2035